Model Exported from COBRA Toolbox (emilpaulitz/PCM): MetaCyc:alpha-linolenate metabolites biosynthesis
Organism: an organism or community that the file does not name
3 reactions and 3 genes.

1. 13-lipoperoxidase (LOX_h_EXP_1), EC 1.13.11.12
   O2, oxygen [chloroplast] + [FA0101] FA 18:3(9Z,12Z,15Z) [chloroplastMembrane] + 0.381259 prot_G00088 [chloroplast] → [FA0200] FA 18:3;O2 [(9Z,11E,15Z)-(13S)-Hydroperoxyoctadeca-9,11,15-trienoate] [chloroplastMembrane]
   Genes: ATSus_1_1G59870

2. 13-lipoperoxidase (LOX_h_EXP_2), EC 1.13.11.12
   O2, oxygen [chloroplast] + [FA0101] FA 18:3(9Z,12Z,15Z) [chloroplastMembrane] + 0.382361 prot_G00305 [chloroplast] → [FA0200] FA 18:3;O2 [(9Z,11E,15Z)-(13S)-Hydroperoxyoctadeca-9,11,15-trienoate] [chloroplastMembrane]
   Genes: ATSus_1_1G64480

3. 13-lipoperoxidase (LOX_h_EXP_3), EC 1.13.11.12
   O2, oxygen [chloroplast] + [FA0101] FA 18:3(9Z,12Z,15Z) [chloroplastMembrane] + 0.372209 prot_G00950 [chloroplast] → [FA0200] FA 18:3;O2 [(9Z,11E,15Z)-(13S)-Hydroperoxyoctadeca-9,11,15-trienoate] [chloroplastMembrane]
   Genes: ATSus_1_3G41640

Genes: ATSus_1_1G59870, ATSus_1_1G64480, ATSus_1_3G41640